Lactobacillus johnsonii strain 117k (Tjmoutinho/Lactobacillus): Pantothenate and CoA biosynthesis
Organism: Lactobacillus johnsonii
9 reactions and 4 genes.
The model file names no subsystems; reactions are grouped by the subsystem or pathway that their identifiers have in BiGG, VMH, KEGG or MetaCyc, so a group may be only a fragment of its pathway.

reaction | equation | compartment | EC | gene rule | PMID
ATP:pantothenate 4'-phosphotransferase | ATP + PAN <-> ADP + H+ + 4-phosphopantothenate | cytosol | 2.7.1.33 | 33959_._333_._peg_._1711 or 33959_._333_._peg_._1711 | -
(R)-4'-Phosphopantothenate:L-cysteine ligase | CTP + L-Cysteine + 4-phosphopantothenate -> PPi + CMP + 2 H+ + (R)-4'-Phosphopantothenoyl-L-cysteine | cytosol | 6.3.2.5 | 33959_._333_._peg_._735 | -
ATP:pantothenate 4'-phosphotransferase | ATP + N-Pantothenoylcysteine <-> ADP + H+ + (R)-4'-Phosphopantothenoyl-L-cysteine | cytosol | 2.7.1.33 | 33959_._333_._peg_._1711 | -
N-[(R)-4'-Phosphopantothenoyl]-L-cysteine carboxy-lyase | H+ + (R)-4'-Phosphopantothenoyl-L-cysteine -> CO2 + Phosphopantetheine | cytosol | 4.1.1.36 | 33959_._333_._peg_._735 and 33959_._333_._peg_._735 | -
ATP:pantetheine-4'-phosphate adenylyltransferase | ATP + Phosphopantetheine <-> PPi + Dephospho-CoA | cytosol | 2.7.7.3 | 33959_._333_._peg_._201 | -
ATP:dephospho-CoA 3'-phosphotransferase | ATP + Dephospho-CoA -> ADP + CoA + H+ | cytosol | 2.7.1.24 | 33959_._333_._peg_._877 | -
ATP:pantothenate 4'-phosphotransferase | ATP + Pantetheine <-> ADP + H+ + Phosphopantetheine | cytosol | 2.7.1.33, 2.7.1.34 | 33959_._333_._peg_._1711 | -
(R)-4'-Phosphopantothenate:L-cysteine ligase | ATP + L-Cysteine + 4-phosphopantothenate -> PPi + AMP + 2 H+ + (R)-4'-Phosphopantothenoyl-L-cysteine | cytosol | 6.3.2.5, 6.3.2.51 | 33959_._333_._peg_._735 | -
CoA:apo-[acyl-carrier-protein] pantetheinephosphotransferase | CoA + apo-ACP -> Adenosine 3-5-bisphosphate + ACP | cytosol | 2.7.8.-, 2.7.8.7 | - | -